GCF_022693565.1 (pascalaldo/bigg_models_data): Pentose phosphate pathway
Organism: an organism or community that the file does not name
14 reactions and 37 genes.
The model file names no subsystems; reactions are grouped by the subsystem or pathway that their identifiers have in BiGG, VMH, KEGG or MetaCyc, so a group may be only a fragment of its pathway.

1. Glucose 6-phosphate dehydrogenase (G6PDH2r), EC 1.1.1.363, 1.1.1.49
   D-Glucose 6-phosphate + NADP+ ⇌ 6-phospho-D-glucono-1,5-lactone + H+ + NADPH  (cytosol)
   Genes: CLOINNGCF_022693565_10855

2. 6-phosphogluconolactonase (PGL), EC 3.1.1.31
   6-phospho-D-glucono-1,5-lactone + H2O → 6-Phospho-D-gluconate + H+  (cytosol)
   Genes: CLOINNGCF_022693565_10845 or CLOINNGCF_022693565_17405

3. 6-phosphogluconate dehydratase (EDD), EC 4.2.1.12
   6-Phospho-D-gluconate → 2-Dehydro-3-deoxy-D-gluconate 6-phosphate + H2O  (cytosol)
   Genes: CLOINNGCF_022693565_12420

4. 2-dehydro-3-deoxy-phosphogluconate aldolase (EDA), EC 4.1.2.14, 4.1.2.55
   2-Dehydro-3-deoxy-D-gluconate 6-phosphate → Glyceraldehyde 3-phosphate + Pyruvate  (cytosol)
   Genes: CLOINNGCF_022693565_08385 or CLOINNGCF_022693565_08475 or CLOINNGCF_022693565_10210 or CLOINNGCF_022693565_11650 or CLOINNGCF_022693565_16245

5. Transaldolase (TALA), EC 2.2.1.2
   Glyceraldehyde 3-phosphate + Sedoheptulose 7-phosphate ⇌ D-Erythrose 4-phosphate + D-Fructose 6-phosphate  (cytosol)
   Genes: CLOINNGCF_022693565_03915 or CLOINNGCF_022693565_06880 or CLOINNGCF_022693565_18690

6. Sedoheptulose 1,7-bisphosphate D-glyceraldehyde-3-phosphate-lyase (FBA3), EC 4.1.2.13
   Sedoheptulose 1,7-bisphosphate ⇌ Dihydroxyacetone phosphate + D-Erythrose 4-phosphate  (cytosol)
   Genes: CLOINNGCF_022693565_02300 or CLOINNGCF_022693565_04795 or CLOINNGCF_022693565_04850 or CLOINNGCF_022693565_08435 or CLOINNGCF_022693565_16560 or CLOINNGCF_022693565_19520

7. Transketolase (TKT2), EC 2.2.1.1
   D-Erythrose 4-phosphate + D-Xylulose 5-phosphate ⇌ D-Fructose 6-phosphate + Glyceraldehyde 3-phosphate  (cytosol)
   Genes: CLOINNGCF_022693565_17510 or CLOINNGCF_022693565_17515 or CLOINNGCF_022693565_18405 or CLOINNGCF_022693565_18410 or (CLOINNGCF_022693565_17510 and CLOINNGCF_022693565_17515)

8. Transketolase (TKT1), EC 2.2.1.1
   Alpha-D-Ribose 5-phosphate + D-Xylulose 5-phosphate ⇌ Glyceraldehyde 3-phosphate + Sedoheptulose 7-phosphate  (cytosol)
   Genes: CLOINNGCF_022693565_17510 or CLOINNGCF_022693565_17515 or CLOINNGCF_022693565_18405 or CLOINNGCF_022693565_18410 or (CLOINNGCF_022693565_17510 and CLOINNGCF_022693565_17515)

9. Phosphofructokinase (s7p) (PFK_3), EC 2.7.1.11
   ATP + Sedoheptulose 7-phosphate → ADP + H+ + Sedoheptulose 1,7-bisphosphate  (cytosol)
   Genes: CLOINNGCF_022693565_11575 or CLOINNGCF_022693565_12115

10. Phosphogluconate dehydrogenase (GND), EC 1.1.1.351, 1.1.1.44
   6-Phospho-D-gluconate + NADP+ → CO2 + NADPH + D-Ribulose 5-phosphate  (cytosol)
   Genes: CLOINNGCF_022693565_10850 or CLOINNGCF_022693565_16215

11. Ribulose 5-phosphate 3-epimerase (RPE), EC 5.1.3.1
   D-Ribulose 5-phosphate ⇌ D-Xylulose 5-phosphate  (cytosol)
   Genes: CLOINNGCF_022693565_08530 or CLOINNGCF_022693565_14995 or CLOINNGCF_022693565_16145 or CLOINNGCF_022693565_16390 or CLOINNGCF_022693565_16615

12. Ribose-5-phosphate isomerase (RPI), EC 5.3.1.6
   Alpha-D-Ribose 5-phosphate ⇌ D-Ribulose 5-phosphate  (cytosol)
   Genes: CLOINNGCF_022693565_00505 or CLOINNGCF_022693565_04425 or CLOINNGCF_022693565_05205 or CLOINNGCF_022693565_09695 or CLOINNGCF_022693565_10860

13. Glucose 6 phosphate isomerase (G6PI), EC 5.1.3.15, 5.3.1.9
   D-Glucose 6-phosphate ⇌ Beta D glucose 6 phosphate  (cytosol)
   Genes: CLOINNGCF_022693565_14810

14. Beta-D-Glucose-6-phosphate NADP+ 1-oxoreductase (G6PBDH), EC 1.1.1.363, 1.1.1.49
   Beta D glucose 6 phosphate + NADP+ → 6-phospho-D-glucono-1,5-lactone + H+ + NADPH  (cytosol)
   Genes: CLOINNGCF_022693565_10855

Genes: CLOINNGCF_022693565_08385, CLOINNGCF_022693565_08475, CLOINNGCF_022693565_10210, CLOINNGCF_022693565_11650, CLOINNGCF_022693565_16245, CLOINNGCF_022693565_12420, CLOINNGCF_022693565_02300, CLOINNGCF_022693565_04795, CLOINNGCF_022693565_04850, CLOINNGCF_022693565_08435, CLOINNGCF_022693565_16560, CLOINNGCF_022693565_19520, CLOINNGCF_022693565_10855, CLOINNGCF_022693565_14810, CLOINNGCF_022693565_10850, CLOINNGCF_022693565_16215, CLOINNGCF_022693565_11575, CLOINNGCF_022693565_12115, CLOINNGCF_022693565_10845, CLOINNGCF_022693565_17405, CLOINNGCF_022693565_08530, CLOINNGCF_022693565_14995, CLOINNGCF_022693565_16145, CLOINNGCF_022693565_16390, CLOINNGCF_022693565_16615, CLOINNGCF_022693565_00505, CLOINNGCF_022693565_04425, CLOINNGCF_022693565_05205, CLOINNGCF_022693565_09695, CLOINNGCF_022693565_10860, CLOINNGCF_022693565_03915, CLOINNGCF_022693565_06880, CLOINNGCF_022693565_18690, CLOINNGCF_022693565_17510, CLOINNGCF_022693565_17515, CLOINNGCF_022693565_18405, CLOINNGCF_022693565_18410